One subsystem of MGYG000316747.gff (ParkinsonLab/ChickenGIT_modeling), a genome-scale metabolic model of an organism or community that the file does not name: 3 reactions and 2 genes.

1. O-acetyl-L-homoserine:methanethiol 3-amino-3-carboxypropyltransferase, EC 2.5.1.49
   MTTL + O-Acetyl-L-homoserine → H+ + L-Methionine + Acetate  (cytosol)
   Genes: MGYG000316747_2_71412_70162

2. O-acetyl-L-homoserine:hydrogen sulfide S-(3-amino-3-carboxypropyl)transferase, EC 2.5.1.49
   O-Acetyl-L-homoserine + H2S → Acetate + Homocysteine  (cytosol)
   Genes: MGYG000316747_2_71412_70162

3. O3-acetyl-L-serine:thiosulfate 2-amino-2-carboxyethyltransferase (reducing, L-cysteine-forming), EC 2.5.1.49
   O-Acetyl-L-serine + H2S2O3 + trdrd → H+ + Acetate + L-Cysteine + Sulfite + trdox  (cytosol)
   Genes: MGYG000316747_28_14173_13256 or MGYG000316747_2_71412_70162

Subsystem: S-methyl-5-thio-alpha-D-ribose 1-phosphate degradation II